AGORA2 Cutibacterium acnes HL037PA1: Sphingolipid metabolism
Organism: Cutibacterium acnes HL037PA1
11 reactions and 10 genes.

- N-Acetyl-D-galactosaminyl-1,4-beta-N-acetylneuraminyl-2,3-alpha-D- galactosyl-1,4-beta-D-glucosylceramide + Water <=> N-acetylneuraminate + GA2 in the cytosol. N-Acetyl-D-galactosaminyl-(N-acetylneuraminyl)-D-galactosyl-D-glucosylceramide Hydrolase, encoded by HMPREF9620_RS02010.
- beta-D-Galactosyl-1,4-beta-D-glucosylceramide + N-acetylneuraminate <=> alpha-N-acetylneuraminosyl-(2->3)-beta-D-galactosyl-(1->4)-beta-D-glucosylceramide(1-) + Water in the cytosol. (N-Acetylneuraminyl)-D-galactosyl-D-glucosylceramide hydrolase, encoded by HMPREF9620_RS02010.
- beta-D-Galactosyl-1,4-beta-D-glucosylceramide + Water <=> D-Galactose + D-glucosyl-N-acylsphingosine in the cytosol. beta-D-Galactosyl-1,4-beta-D-glucosylceramide galactohydrolase, encoded by WP_002525147.1 or WP_002544168.1 or HMPREF9620_RS10795 or HMPREF9620_RS06745 or HMPREF9620_RS06750.
- beta-D-Galactosyl-1,4-beta-D-glucosylceramide + Water <=> beta D-Galactose + D-glucosyl-N-acylsphingosine in the cytosol. beta-D-Galactosyl-1,4-beta-D-glucosylceramide galactohydrolase, encoded by HMPREF9620_RS10795 or HMPREF9620_RS06745 or HMPREF9620_RS06750 or WP_002525147.1 or WP_002544168.1.
- ceramide 1-phosphate(2-) + Water => N-acylsphingosine + hydrogenphosphate in the cytosol. Phosphatidate Phosphatase (EC 3.1.3.4), encoded by WP_032500981.1.
- Water + sphingosine 1-phosphate(1-) => hydrogenphosphate + sphingosine(1+) in the cytosol. Phosphatidate Phosphatase (EC 3.1.3.4), encoded by WP_032500981.1.
- Water + sphingomyelin betaine => choline phosphate(1-) + N-acylsphingosine + proton in the cytosol. Sphingomyelin Phosphodiesterase (EC 3.1.4.12), encoded by HMPREF9620_RS11020 or HMPREF9620_RS11015.
- Phosphodimethylethanolamine + S-Adenosyl-L-methionine <=> S-Adenosyl-L-homocysteine + choline phosphate(1-) in the cytosol. S-Adenosyl-L-Methionine:Phosphodimethylethanolamine N-Methyltransferase (EC 2.1.1.103), encoded by WP_002515085.1. KEGG R06869; MetaNetX MNXR105386.
- N-methylethanolaminium phosphate(1-) + S-Adenosyl-L-methionine <=> Phosphodimethylethanolamine + S-Adenosyl-L-homocysteine + 2 proton in the cytosol. S-Adenosyl-L-Methionine:Methylethanolamine Phosphate N-Methyltransferase (EC 2.1.1.103), encoded by WP_002515085.1. KEGG R06868; MetaNetX MNXR105385.
- N-acetylneuraminosyl-D-galactosyl-N-acetyl-D-galactosaminyl-(N-acetylneuraminosyl)-D-galactosyl-D-glucosylceramide dianion + Water => N-acetylneuraminate + ganglioside GM1 in the cytosol. Sialidase, Cytosol (Neu2), encoded by HMPREF9620_RS02010.
- Water + (2S,3R)-2-azaniumyl-3-hydroxyoctadecyl phosphate => hydrogenphosphate + sphinganine(1+) in the cytosol. 3-Sn-Phosphatidate Phosphohydrolase Sphingolipid Metabolism (EC 3.1.3.4), encoded by WP_032500981.1.